# Mismatch repair - Marinobacter sp. Arc7-DN-1
KEGG pathway mara03430
Organism: Marinobacter sp. Arc7-DN-1 (Prokaryotes > Bacteria > other Gammaproteobacteria > Marinobacter)
Projected from a reference pathway through KEGG orthologs, so not all of it need apply to this organism.
Class: Genetic Information Processing > Replication and repair

[Genes]
* mutS (D0851_18710): DNA mismatch repair protein MutS [K03555]
* mutL (D0851_06080): DNA mismatch repair endonuclease MutL [K03572]
* D0851_11045: DNA helicase II [K03657; EC 5.6.2.4]
* D0851_11095: ATP-dependent helicase [K03657; EC 5.6.2.4]
* D0851_05230: exodeoxyribonuclease I [K01141; EC 3.1.11.1]
* D0851_03550: exodeoxyribonuclease VII large subunit [K03601; EC 3.1.11.6]
* D0851_16720: exodeoxyribonuclease VII small subunit [K03602; EC 3.1.11.6]
* recJ (D0851_17595): single-stranded-DNA-specific exonuclease RecJ [K07462; EC 3.1.-.-]
* ssb (D0851_15790): single-stranded DNA-binding protein [K03111]
* D0851_19780: DNA polymerase III subunit alpha [K02337; EC 2.7.7.7]
* D0851_12505: DNA polymerase III subunit beta [K02338; EC 2.7.7.7]
* D0851_02915: DNA polymerase III subunit gamma/tau [K02343; EC 2.7.7.7]
* holA (D0851_05955): DNA polymerase III subunit delta [K02340; EC 2.7.7.7]
* D0851_02720: DNA polymerase III subunit delta' [K02341; EC 2.7.7.7]
* D0851_02515: DNA polymerase III subunit epsilon [K02342; EC 2.7.7.7]
* D0851_13740: 3'-5' exonuclease [K02342; EC 2.7.7.7]
* D0851_19710: 3'-5' exonuclease [K02342; EC 2.7.7.7]
* D0851_19995: DNA polymerase III subunit chi [K02339; EC 2.7.7.7]
* ligA (D0851_01025): NAD-dependent DNA ligase LigA [K01972; EC 6.5.1.2]
